A KEGG organism pathway
Organism: Primulina huaijiensis (Eukaryotes > Plants > Eudicots > African violet family)
Genes are placed on KEGG's reference pathway by orthology. The organism may not use every step.
Only part of this genome's gene assignments is listed here.

[Reaction sequence 1]
Step 1: CO2 + D-Ribulose 1,5-bisphosphate => 3-Phospho-D-glycerate. D-Ribulose 1,5-bisphosphate + CO2 + H2O <=> 2 3-Phospho-D-glycerate (R00024, EC 4.1.1.39). Catalysed by ribulose-bisphosphate carboxylase large chain: rbcL (35116319); ribulose-bisphosphate carboxylase small chain: 140976480.
Step 2: 3-Phospho-D-glycerate <=> 3-Phospho-D-glyceroyl phosphate. ATP + 3-Phospho-D-glycerate <=> ADP + 3-Phospho-D-glyceroyl phosphate (R01512, EC 2.7.2.3). Catalysed by phosphoglycerate kinase: 140959474, 140976824, 140978109, 140981089, 140981092.
Step 3: 3-Phospho-D-glyceroyl phosphate <=> D-Glyceraldehyde 3-phosphate. D-Glyceraldehyde 3-phosphate + Orthophosphate + NAD+ <=> 3-Phospho-D-glyceroyl phosphate + NADH + H+ (R01061, EC 1.2.1.12). Catalysed by glyceraldehyde 3-phosphate dehydrogenase (phosphorylating): 140963063, 140969392, 140970766, 140976453, 140978113, 140981263, 140986389, 140991664. Alternatively: D-Glyceraldehyde 3-phosphate + Orthophosphate + NADP+ <=> 3-Phospho-D-glyceroyl phosphate + NADPH + H+ (R01063, EC 1.2.1.13). Catalysed by glyceraldehyde-3-phosphate dehydrogenase (NADP+) (phosphorylating): 140961272, 140966076, 140967838, 140982975, 140989626.
Step 4: D-Glyceraldehyde 3-phosphate <=> Glycerone phosphate (R01015, EC 5.3.1.1). Catalysed by triosephosphate isomerase (TIM): 140959694, 140962707, 140965883, 140970480, 140982218, 140988048.
Step 5: D-Glyceraldehyde 3-phosphate + Glycerone phosphate <=> D-Fructose 1,6-bisphosphate. D-Fructose 1,6-bisphosphate <=> Glycerone phosphate + D-Glyceraldehyde 3-phosphate (R01068, EC 4.1.2.13). Catalysed by fructose-bisphosphate aldolase, class I: 140959585, 140966103, 140967686, 140981288, 140985272, 140985814, 140986275, 140987859, 140991532.
Step 6: D-Fructose 1,6-bisphosphate => D-Fructose 6-phosphate. D-Fructose 1,6-bisphosphate + H2O <=> D-Fructose 6-phosphate + Orthophosphate (R00762, EC 3.1.3.11). Catalysed by fructose-1,6-bisphosphatase I: 140969078, 140969090, 140975161, 140983036, 140986667, 140986993.
Step 7: D-Fructose 6-phosphate + D-Glyceraldehyde 3-phosphate <=> D-Erythrose 4-phosphate + D-Xylulose 5-phosphate (R01067, EC 2.2.1.1). Catalysed by transketolase: 140958559, 140972780, 140985728.
Step 8: D-Erythrose 4-phosphate + Glycerone phosphate => Sedoheptulose 1,7-bisphosphate. Sedoheptulose 1,7-bisphosphate <=> Glycerone phosphate + D-Erythrose 4-phosphate (R01829, EC 4.1.2.13). Catalysed by fructose-bisphosphate aldolase, class I: 140959585, 140966103, 140967686, 140981288, 140985272, 140985814, 140986275, 140987859, 140991532.
Step 9: From the product of step 7: D-Erythrose 4-phosphate + D-Fructose 6-phosphate <=> Sedoheptulose 7-phosphate + D-Glyceraldehyde 3-phosphate. Sedoheptulose 7-phosphate + D-Glyceraldehyde 3-phosphate <=> D-Erythrose 4-phosphate + D-Fructose 6-phosphate (R08575, EC 2.2.1.2). Catalysed by transaldolase: 140968573, 140970138, 140978601.
Step 10: From the product of step 8: Sedoheptulose 1,7-bisphosphate => Sedoheptulose 7-phosphate. Sedoheptulose 1,7-bisphosphate + H2O <=> Sedoheptulose 7-phosphate + Orthophosphate (R01845, EC 3.1.3.37). Catalysed by sedoheptulose-bisphosphatase: 140970501, 140977015.
Step 11: Sedoheptulose 7-phosphate + D-Glyceraldehyde 3-phosphate <=> D-Ribose 5-phosphate + D-Xylulose 5-phosphate (R01641, EC 2.2.1.1). Catalysed by transketolase: 140958559, 140972780, 140985728.
Step 12: D-Ribose 5-phosphate <=> D-Ribulose 5-phosphate (R01056, EC 5.3.1.6). Catalysed by ribose 5-phosphate isomerase A: 140964929, 140969929, 140983801, 140988544.
Step 13: From the product of step 11: D-Xylulose 5-phosphate <=> D-Ribulose 5-phosphate. D-Ribulose 5-phosphate <=> D-Xylulose 5-phosphate (R01529, EC 5.1.3.1). Catalysed by ribulose-phosphate 3-epimerase: 140956833, 140972903, 140974515.
Step 14: D-Ribulose 5-phosphate => D-Ribulose 1,5-bisphosphate. ATP + D-Ribulose 5-phosphate <=> ADP + D-Ribulose 1,5-bisphosphate (R01523, EC 2.7.1.19). Catalysed by phosphoribulokinase: 140984673, 140988180.

[Reaction sequence 2]
Step 1: beta-D-Glucose 6-phosphate => D-Glucono-1,5-lactone 6-phosphate. beta-D-Glucose 6-phosphate + NADP+ <=> D-Glucono-1,5-lactone 6-phosphate + NADPH + H+ (R02736, EC 1.1.1.363, 1.1.1.49). Catalysed by glucose-6-phosphate 1-dehydrogenase: 140969413, 140974488, 140976071, 140983416, 140987994, 140990057. Alternatively: beta-D-Glucose 6-phosphate + NAD+ <=> D-Glucono-1,5-lactone 6-phosphate + NADH + H+ (R10907, EC 1.1.1.363). Catalysed by glucose-6-phosphate 1-dehydrogenase: 140969413, 140974488, 140976071, 140983416, 140987994, 140990057.
Step 2: D-Glucono-1,5-lactone 6-phosphate => 6-Phospho-D-gluconate. D-Glucono-1,5-lactone 6-phosphate + H2O <=> 6-Phospho-D-gluconate (R02035, EC 3.1.1.31). Catalysed by 6-phosphogluconolactonase: 140956618, 140990296, 140990328.
Step 3: 6-Phospho-D-gluconate => D-Ribulose 5-phosphate. 6-Phospho-D-gluconate + NADP+ <=> D-Ribulose 5-phosphate + CO2 + NADPH + H+ (R01528, EC 1.1.1.44). Catalysed by 6-phosphogluconate dehydrogenase: 140962526, 140970826, 140983373, 140984790, 140990273. Alternatively: 6-Phospho-D-gluconate + NAD+ <=> D-Ribulose 5-phosphate + CO2 + NADH + H+ (R10221, EC 1.1.1.343). Catalysed by 6-phosphogluconate dehydrogenase: 140962526, 140970826, 140983373, 140984790, 140990273.
Step 4: D-Ribulose 5-phosphate <=> D-Xylulose 5-phosphate. Reaction R01529 (140956833, 140972903, 140974515), as in step 13 of reaction sequence 1.
Step 5: From the product of step 3: D-Ribulose 5-phosphate <=> D-Ribose 5-phosphate. Reaction R01056 (140964929, 140969929, 140983801, 140988544), as in step 12 of reaction sequence 1.
Step 6: D-Ribose 5-phosphate + D-Xylulose 5-phosphate <=> Sedoheptulose 7-phosphate + D-Glyceraldehyde 3-phosphate. Reaction R01641 (140958559, 140972780, 140985728), as in step 11 of reaction sequence 1.
Step 7: Sedoheptulose 7-phosphate + D-Glyceraldehyde 3-phosphate <=> D-Erythrose 4-phosphate + D-Fructose 6-phosphate. Reaction R08575 (140968573, 140970138, 140978601), as in step 9 of reaction sequence 1.
Step 8: D-Erythrose 4-phosphate + D-Xylulose 5-phosphate <=> D-Fructose 6-phosphate + D-Glyceraldehyde 3-phosphate. Reaction R01067 (140958559, 140972780, 140985728), as in step 7 of reaction sequence 1.
Step 9: D-Fructose 6-phosphate <=> alpha-D-Glucose 6-phosphate. alpha-D-Glucose 6-phosphate <=> D-Fructose 6-phosphate (R13199, EC 5.3.1.9). Catalysed by glucose-6-phosphate isomerase: 140961367, 140965655, 140982537.
Step 10: alpha-D-Glucose 6-phosphate <=> beta-D-Glucose 6-phosphate (R02739, EC 5.3.1.9). Catalysed by glucose-6-phosphate isomerase: 140961367, 140965655, 140982537.

[Reaction sequence 3]
Step 1: alpha-D-Glucose => alpha-D-Glucose 6-phosphate. ATP + alpha-D-Glucose <=> ADP + alpha-D-Glucose 6-phosphate (R01786, EC 2.7.1.1). Catalysed by hexokinase: 140978287, 140980552, 140983226, 140986272.
Step 2: alpha-D-Glucose 6-phosphate <=> D-Fructose 6-phosphate. Reaction R13199 (140961367, 140965655, 140982537), as in step 9 of reaction sequence 2.
Step 3: D-Fructose 6-phosphate => D-Fructose 1,6-bisphosphate. ATP + D-Fructose 6-phosphate <=> ADP + D-Fructose 1,6-bisphosphate (R00756, EC 2.7.1.11). Catalysed by 6-phosphofructokinase 1: 140963013, 140971401, 140974183, 140976839, 140979868, 140982809.
Step 4: D-Fructose 1,6-bisphosphate <=> Glycerone phosphate + D-Glyceraldehyde 3-phosphate. Reaction R01068 (140959585, 140966103, 140967686, 140981288, 140985272, 140985814, 140986275, 140987859, 140991532), as in step 5 of reaction sequence 1.
Step 5: Glycerone phosphate <=> D-Glyceraldehyde 3-phosphate. Reaction R01015 (140959694, 140962707, 140965883, 140970480, 140982218, 140988048), as in step 4 of reaction sequence 1.
Step 6: D-Glyceraldehyde 3-phosphate <=> 3-Phospho-D-glyceroyl phosphate. Reaction R01061 (140963063, 140969392, 140970766, 140976453, 140978113, 140981263, 140986389, 140991664), as in step 3 of reaction sequence 1. Alternatively: Reaction R01063 (140961272, 140966076, 140967838, 140982975, 140989626), as in step 3 of reaction sequence 1.
Step 7: 3-Phospho-D-glyceroyl phosphate <=> 3-Phospho-D-glycerate. Reaction R01512 (140959474, 140976824, 140978109, 140981089, 140981092), as in step 2 of reaction sequence 1.
Step 8: 3-Phospho-D-glycerate <=> 2-Phospho-D-glycerate. 2-Phospho-D-glycerate <=> 3-Phospho-D-glycerate (R01518, EC 5.4.2.11, 5.4.2.12). Catalysed by 2,3-bisphosphoglycerate-dependent phosphoglycerate mutase: 140967868, 140969008; 2,3-bisphosphoglycerate-independent phosphoglycerate mutase: 140964364, 140976084; 2,3-bisphosphoglycerate-dependent phosphoglycerate mutase: 140976321.
Step 9: 2-Phospho-D-glycerate <=> Phosphoenolpyruvate. 2-Phospho-D-glycerate <=> Phosphoenolpyruvate + H2O (R00658, EC 4.2.1.11). Catalysed by enolase 1/2/3: 140973050, 140975613, 140985841, 140991561.
Step 10: Phosphoenolpyruvate => Pyruvate. ATP + Pyruvate <=> ADP + Phosphoenolpyruvate (R00200, EC 2.7.1.40). Catalysed by pyruvate kinase: 140957003, 140959509, 140969631, 140969975, 140971194, 140977089, 140977269, 140979979, 140980908, 140983218, 140987795, 140989852, 140990294.

[Reaction sequence 4]
Step 1: Phosphoenolpyruvate => Oxaloacetate. Orthophosphate + Oxaloacetate <=> H2O + Phosphoenolpyruvate + CO2 (R00345, EC 4.1.1.31). Catalysed by phosphoenolpyruvate carboxylase: 140963847, 140967362, 140969679, 140979723, 140980237, 140987403, 140987803.
Step 2: Oxaloacetate <=> L-Aspartate. L-Aspartate + 2-Oxoglutarate <=> Oxaloacetate + L-Glutamate (R00355, EC 2.6.1.1). Catalysed by aspartate aminotransferase, cytoplasmic: 140984823, 140987879; aspartate aminotransferase, mitochondrial: 140977728.
Step 3: L-Aspartate <=> Oxaloacetate. Reaction R00355 (140984823, 140987879, 140977728), as in step 2 of reaction sequence 4.
Step 4: Oxaloacetate <=> (S)-Malate. (S)-Malate + NAD+ <=> Oxaloacetate + NADH + H+ (R00342, EC 1.1.1.37). Catalysed by malate dehydrogenase: 140963345, 140966215, 140972015, 140978536; malate dehydrogenase: 140959464, 140959778, 140969708, 140972901, 140975559, 140985497, 140987538.
Step 5: (S)-Malate <=> Pyruvate. (S)-Malate + NAD+ <=> Pyruvate + CO2 + NADH + H+ (R00214, EC 1.1.1.39). Catalysed by malate dehydrogenase (decarboxylating): 140984268, 140984332, 140987260.
Step 6: Pyruvate <=> L-Alanine. L-Alanine + 2-Oxoglutarate <=> Pyruvate + L-Glutamate (R00258, EC 2.6.1.2). Catalysed by alanine transaminase: 140986967; glutamate--glyoxylate aminotransferase: 140982944, 140989894.
Step 7: L-Alanine <=> Pyruvate. Reaction R00258 (140986967, 140982944, 140989894), as in step 6 of reaction sequence 4.
Step 8: Pyruvate => Phosphoenolpyruvate. ATP + Pyruvate + Orthophosphate <=> AMP + Phosphoenolpyruvate + Diphosphate (R00206, EC 2.7.9.1). Catalysed by pyruvate, orthophosphate dikinase: 140979007, 140980520.

[Reaction sequence 5]
Step 1: Oxaloacetate + Acetyl-CoA <=> Citrate. Citrate + CoA <=> Acetyl-CoA + H2O + Oxaloacetate (R00351, EC 2.3.3.1). Catalysed by citrate synthase: 140957375, 140964813, 140972831, 140977650.
Step 2: Citrate => Isocitrate. Citrate <=> cis-Aconitate + H2O (R01325, EC 4.2.1.3). Catalysed by aconitate hydratase: 140964171, 140973926, 140976624. Then: Isocitrate <=> cis-Aconitate + H2O (R01900, EC 4.2.1.3). Catalysed by aconitate hydratase: 140964171, 140973926, 140976624. Alternatively: Citrate <=> Isocitrate (R01324, EC 4.2.1.3). Catalysed by aconitate hydratase: 140964171, 140973926, 140976624.
Step 3: Isocitrate => 2-Oxoglutarate. Isocitrate + NADP+ <=> Oxalosuccinate + NADPH + H+ (R01899, EC 1.1.1.42). Catalysed by isocitrate dehydrogenase: 140960368, 140962455, 140963786, 140970952, 140986705. Then: Oxalosuccinate <=> 2-Oxoglutarate + CO2 (R00268, EC 1.1.1.42). Catalysed by isocitrate dehydrogenase: 140960368, 140962455, 140963786, 140970952, 140986705. Alternatively: Isocitrate + NADP+ <=> 2-Oxoglutarate + CO2 + NADPH + H+ (R00267, EC 1.1.1.42). Catalysed by isocitrate dehydrogenase: 140960368, 140962455, 140963786, 140970952, 140986705. Alternatively: Isocitrate + NAD+ <=> 2-Oxoglutarate + CO2 + NADH + H+ (R00709, EC 1.1.1.41). Catalysed by isocitrate dehydrogenase (NAD+): 140962400, 140985235, 140986035, 140987555, 140991570.

[Reaction sequence 6]
Step 1: Acetyl-CoA + Oxaloacetate <=> Citrate. Reaction R00351 (140957375, 140964813, 140972831, 140977650), as in step 1 of reaction sequence 5.
Step 2: Citrate => cis-Aconitate. Reaction R01325 (140964171, 140973926, 140976624), as in step 2 of reaction sequence 5.
Step 3: cis-Aconitate => Isocitrate. Reaction R01900 (140964171, 140973926, 140976624), as in step 2 of reaction sequence 5.
Step 4: Isocitrate => Glyoxylate. Isocitrate <=> Succinate + Glyoxylate (R00479, EC 4.1.3.1). Catalysed by isocitrate/methylisocitrate lyase: 140964757, 140976706.
Step 5: Acetyl-CoA + Glyoxylate <=> (S)-Malate. (S)-Malate + CoA <=> Acetyl-CoA + H2O + Glyoxylate (R00472, EC 2.3.3.9). Catalysed by malate synthase: 140957603.
Step 6: (S)-Malate <=> Oxaloacetate. Reaction R00342 (140963345, 140966215, 140972015, 140978536, 140959464, 140959778, 140969708, 140972901, 140975559, 140985497, 140987538), as in step 4 of reaction sequence 4.

[Reaction sequence 7]
Step 1: Phosphoenolpyruvate => Oxaloacetate. Reaction R00345 (140963847, 140967362, 140969679, 140979723, 140980237, 140987403, 140987803), as in step 1 of reaction sequence 4.
Step 2: Oxaloacetate <=> (S)-Malate. (S)-Malate + NADP+ <=> Oxaloacetate + NADPH + H+ (R00343, EC 1.1.1.82). Catalysed by malate dehydrogenase (NADP+): 140976992.
Step 3: (S)-Malate <=> Pyruvate + CO2. (S)-Malate + NADP+ <=> Pyruvate + CO2 + NADPH + H+ (R00216, EC 1.1.1.40). Catalysed by malate dehydrogenase (oxaloacetate-decarboxylating)(NADP+): 140961504, 140970038, 140970252, 140975799, 140978292, 140980189.
Step 4: Pyruvate => Phosphoenolpyruvate. Reaction R00206 (140979007, 140980520), as in step 8 of reaction sequence 4.

[Reaction sequence 8]
Step 1: Glycine + Lipoylprotein <=> [Protein]-S8-aminomethyldihydrolipoyllysine + CO2 (R03425, EC 1.4.4.2). Catalysed by glycine cleavage system P protein (glycine dehydrogenase): 140961807, 140970011.
Step 2: [Protein]-S8-aminomethyldihydrolipoyllysine + Tetrahydrofolate <=> Dihydrolipoylprotein + 5,10-Methylenetetrahydrofolate + Ammonia (R04125, EC 2.1.2.10). Catalysed by glycine cleavage system T protein (aminomethyltransferase): 140978137, 140981014.
Step 3: Dihydrolipoylprotein => Lipoylprotein. Dihydrolipoylprotein + NAD+ <=> Lipoylprotein + NADH + H+ (R03815, EC 1.8.1.4). Catalysed by dihydrolipoyl dehydrogenase: 140961397, 140966949, 140987959.
Step 4: From the substrate of step 2: Glycine + Tetrahydrofolate => Ammonia + 5,10-Methylenetetrahydrofolate. Glycine + Tetrahydrofolate + NAD+ <=> 5,10-Methylenetetrahydrofolate + Ammonia + CO2 + NADH + H+ (R01221, EC 1.4.1.27). Catalysed by glycine cleavage system P protein (glycine dehydrogenase): 140961807, 140970011; dihydrolipoyl dehydrogenase: 140961397, 140966949, 140987959; glycine cleavage system T protein (aminomethyltransferase): 140978137, 140981014; glycine cleavage system H protein: 140968949.

[Reaction sequence 9]
Step 1: 3-Phospho-D-glycerate => 3-Phosphonooxypyruvate. 3-Phospho-D-glycerate + NAD+ <=> 3-Phosphonooxypyruvate + NADH + H+ (R01513, EC 1.1.1.95). Catalysed by D-3-phosphoglycerate dehydrogenase / 2-oxoglutarate reductase: 140966798, 140971532, 140986203, 140987102.
Step 2: 3-Phosphonooxypyruvate => O-Phospho-L-serine. O-Phospho-L-serine + 2-Oxoglutarate <=> 3-Phosphonooxypyruvate + L-Glutamate (R04173, EC 2.6.1.52). Catalysed by phosphoserine aminotransferase: 140964955, 140975632.
Step 3: O-Phospho-L-serine => L-Serine. O-Phospho-L-serine + H2O <=> L-Serine + Orthophosphate (R00582, EC 3.1.3.3). Catalysed by phosphoserine phosphatase: 140956382, 140975599.

[Reaction sequence 10]
Step 1: L-Serine => O-Acetyl-L-serine. L-Serine + Acetyl-CoA <=> O-Acetyl-L-serine + CoA (R00586, EC 2.3.1.30). Catalysed by serine O-acetyltransferase: 140961354, 140963560, 140965134, 140981391, 140987978.
Step 2: O-Acetyl-L-serine + Hydrogen sulfide => L-Cysteine. O-Acetyl-L-serine + Hydrogen sulfide <=> L-Cysteine + Acetate (R00897, EC 2.5.1.47). Catalysed by cysteine synthase: 140962190, 140981378, 140984546, 140987557; L-3-cyanoalanine synthase/ cysteine synthase: 140985187.

[Reaction sequence 11 (genes listed for only part of it)]
Step 1: D-Ribulose 1,5-bisphosphate => 2-Phosphoglycolate + 3-Phospho-D-glycerate. D-Ribulose 1,5-bisphosphate + Oxygen <=> 3-Phospho-D-glycerate + 2-Phosphoglycolate (R03140, EC 4.1.1.39). Catalysed by ribulose-bisphosphate carboxylase large chain: rbcL; ribulose-bisphosphate carboxylase small chain: 140976480.
Step 2: 2-Phosphoglycolate => Glycolate. 2-Phosphoglycolate + H2O <=> Glycolate + Orthophosphate (R01334, EC 3.1.3.18). Catalysed by phosphoglycolate phosphatase: 140974063, 140980737.
Step 3: Glycolate + Oxygen <=> Glyoxylate + Hydrogen peroxide (R00475, EC 1.1.3.15). Catalysed by (S)-2-hydroxy-acid oxidase: 140967384, 140972334, 140978214, 140987842.
Step 4: Hydrogen peroxide => Oxygen. 2 Hydrogen peroxide <=> Oxygen + 2 H2O (R00009, EC 1.11.1.6). Catalysed by catalase: 140961212.
Step 5: From the product of step 3: Glyoxylate + L-Glutamate => 2-Oxoglutarate + Glycine. Glycine + 2-Oxoglutarate <=> Glyoxylate + L-Glutamate (R00372, EC 2.6.1.4, 2.6.1.44). Catalysed by alanine-glyoxylate transaminase / (R)-3-amino-2-methylpropionate-pyruvate transaminase: 140960478, 140964164, 140965528, 140987121; alanine-glyoxylate transaminase / serine-glyoxylate transaminase / serine-pyruvate transaminase: 140957057, 140973226; glutamate--glyoxylate aminotransferase: 140982944, 140989894.
* Alternative to step 5: Glyoxylate => Glycine. L-Alanine + Glyoxylate <=> Pyruvate + Glycine (R00369, EC 2.6.1.44). Catalysed by alanine-glyoxylate transaminase / (R)-3-amino-2-methylpropionate-pyruvate transaminase: 140960478, 140964164, 140965528, 140987121; alanine-glyoxylate transaminase / serine-glyoxylate transaminase / serine-pyruvate transaminase: 140957057, 140973226; glutamate--glyoxylate aminotransferase: 140982944, 140989894.
Step 6: Glycine => L-Serine. 5,10-Methylenetetrahydrofolate + Glycine + H2O <=> Tetrahydrofolate + L-Serine (R00945, EC 2.1.2.1). Catalysed by glycine hydroxymethyltransferase: 140959101, 140961733, 140967497, 140969479, 140978488, 140982716, 140985006, 140986030, 140990343.
Step 7: L-Serine + Glyoxylate <=> Hydroxypyruvate + Glycine (R00588, EC 2.6.1.45). Catalysed by alanine-glyoxylate transaminase / serine-glyoxylate transaminase / serine-pyruvate transaminase: 140957057, 140973226.
Step 8: Hydroxypyruvate => D-Glycerate. D-Glycerate + NAD+ <=> Hydroxypyruvate + NADH + H+ (R01388, EC 1.1.1.29). Catalysed by glycerate dehydrogenase: 140963632, 140968955.
Step 9: D-Glycerate => 3-Phospho-D-glycerate. Reaction R01514.
Step 10: From the product of step 7: Glycine => Ammonia. Reaction R01221 (140961807, 140970011, 140961397, 140966949, 140987959, 140978137, 140981014, 140968949), as in step 4 of reaction sequence 8.

[Reaction sequence 12]
Step 1: Acetyl-CoA + Oxaloacetate <=> Citrate. Reaction R00351 (140957375, 140964813, 140972831, 140977650), as in step 1 of reaction sequence 5.
Step 2: Citrate => Isocitrate. Reaction R01325 (140964171, 140973926, 140976624), as in step 2 of reaction sequence 5. Then: Reaction R01900 (140964171, 140973926, 140976624), as in step 2 of reaction sequence 5. Alternatively: Reaction R01324 (140964171, 140973926, 140976624), as in step 2 of reaction sequence 5.
Step 3: Isocitrate => 2-Oxoglutarate. Reaction R01899 (140960368, 140962455, 140963786, 140970952, 140986705), as in step 3 of reaction sequence 5. Then: Reaction R00268 (140960368, 140962455, 140963786, 140970952, 140986705), as in step 3 of reaction sequence 5. Alternatively: Reaction R00267 (140960368, 140962455, 140963786, 140970952, 140986705), as in step 3 of reaction sequence 5. Alternatively: Reaction R00709 (140962400, 140985235, 140986035, 140987555, 140991570), as in step 3 of reaction sequence 5.
Step 4: 2-Oxoglutarate + Enzyme N6-(lipoyl)lysine => [Dihydrolipoyllysine-residue succinyltransferase] S-succinyldihydrolipoyllysine. 2-Oxoglutarate + Thiamin diphosphate <=> 3-Carboxy-1-hydroxypropyl-ThPP + CO2 (R00621, EC 1.2.4.2). Catalysed by 2-oxoglutarate dehydrogenase E1 component: 140956492, 140960271. Then: 3-Carboxy-1-hydroxypropyl-ThPP + Enzyme N6-(lipoyl)lysine <=> [Dihydrolipoyllysine-residue succinyltransferase] S-succinyldihydrolipoyllysine + Thiamin diphosphate (R03316, EC 1.2.4.2). Catalysed by 2-oxoglutarate dehydrogenase E1 component: 140956492, 140960271. Alternatively: 2-Oxoglutarate + Enzyme N6-(lipoyl)lysine <=> [Dihydrolipoyllysine-residue succinyltransferase] S-succinyldihydrolipoyllysine + CO2 (R01700, EC 1.2.4.2). Catalysed by 2-oxoglutarate dehydrogenase E1 component: 140956492, 140960271.
Step 5: [Dihydrolipoyllysine-residue succinyltransferase] S-succinyldihydrolipoyllysine => Succinyl-CoA + Enzyme N6-(dihydrolipoyl)lysine. Succinyl-CoA + Enzyme N6-(dihydrolipoyl)lysine <=> CoA + [Dihydrolipoyllysine-residue succinyltransferase] S-succinyldihydrolipoyllysine (R02570, EC 2.3.1.61). Catalysed by 2-oxoglutarate dehydrogenase E2 component (dihydrolipoamide succinyltransferase): 140971506.
Step 6: Enzyme N6-(dihydrolipoyl)lysine => Enzyme N6-(lipoyl)lysine. Enzyme N6-(dihydrolipoyl)lysine + NAD+ <=> Enzyme N6-(lipoyl)lysine + NADH + H+ (R07618, EC 1.8.1.4). Catalysed by dihydrolipoyl dehydrogenase: 140961397, 140966949, 140987959.
Step 7: Succinyl-CoA <=> Succinate. GTP + Succinate + CoA <=> GDP + Orthophosphate + Succinyl-CoA (R00432, EC 6.2.1.4). Catalysed by succinyl-CoA synthetase alpha subunit: 140982857, 140990714; succinyl-CoA synthetase beta subunit: 140990436, 140991124. Alternatively: ITP + Succinate + CoA <=> IDP + Orthophosphate + Succinyl-CoA (R00727, EC 6.2.1.4). Catalysed by succinyl-CoA synthetase alpha subunit: 140982857, 140990714; succinyl-CoA synthetase beta subunit: 140990436, 140991124.
Step 8: Succinate <=> Fumarate. Quinone + Succinate <=> Hydroquinone + Fumarate (R02164, EC 1.3.5.1). Catalysed by succinate dehydrogenase (ubiquinone) flavoprotein subunit: 140970554, 140986502; succinate dehydrogenase (ubiquinone) iron-sulfur subunit: 140963662, 140971098.
Step 9: Fumarate <=> (S)-Malate. (S)-Malate <=> Fumarate + H2O (R01082, EC 4.2.1.2). Catalysed by fumarate hydratase, class II: 140961657.
Step 10: (S)-Malate <=> Oxaloacetate. Reaction R00342 (140963345, 140966215, 140972015, 140978536, 140959464, 140959778, 140969708, 140972901, 140975559, 140985497, 140987538), as in step 4 of reaction sequence 4.

[Reaction sequence 13 (genes listed for only part of it)]
Step 1: Propanoyl-CoA => Propenoyl-CoA. Propanoyl-CoA + Oxygen <=> Propenoyl-CoA + Hydrogen peroxide (R12356, EC 1.3.3.6). Catalysed by acyl-CoA oxidase: 140959768, 140974132, 140976780, 140977163, 140987885.
Step 2: Propenoyl-CoA => 3-Hydroxypropionyl-CoA. Reaction R03045.
Step 3: 3-Hydroxypropionyl-CoA => 3-Hydroxypropanoate. 3-Hydroxypropanoate + CoA <=> 3-Hydroxypropionyl-CoA + H2O (R03158, EC 3.1.2.4). Catalysed by 3-hydroxyisobutyryl-CoA hydrolase: 140956791, 140979924, 140984221.
Step 4: 3-Hydroxypropanoate => 3-Oxopropanoate. Reaction R01608.
Step 5: 3-Oxopropanoate => Acetyl-CoA. 3-Oxopropanoate + CoA + NAD+ <=> Acetyl-CoA + CO2 + NADH + H+ (R00705, EC 1.2.1.18, 1.2.1.27). Catalysed by malonate-semialdehyde dehydrogenase (acetylating) / methylmalonate-semialdehyde dehydrogenase: 140986381, 140986450. Alternatively: 3-Oxopropanoate + CoA + NADP+ <=> Acetyl-CoA + CO2 + NADPH + H+ (R00706, EC 1.2.1.18). Catalysed by malonate-semialdehyde dehydrogenase (acetylating) / methylmalonate-semialdehyde dehydrogenase: 140986381, 140986450.

[Further reactions]
* Acetyl-CoA => Malonyl-CoA. ATP + Acetyl-CoA + HCO3- <=> ADP + Orthophosphate + Malonyl-CoA (R00742, EC 6.4.1.2). Catalysed by acetyl-CoA carboxylase, biotin carboxylase subunit: 140989887; acetyl-CoA carboxylase carboxyl transferase subunit alpha: 140965518, 140986985; acetyl-CoA carboxylase carboxyl transferase subunit beta: accD (35116320).
* Acetoacetyl-CoA <=> Acetyl-CoA. 2 Acetyl-CoA <=> CoA + Acetoacetyl-CoA (R00238, EC 2.3.1.9). Catalysed by acetyl-CoA C-acetyltransferase: 140966081, 140968965, 140984900, 140987973.
* Acetate => Acetyl-CoA. ATP + Acetate + CoA <=> AMP + Diphosphate + Acetyl-CoA (R00235, EC 6.2.1.1). Catalysed by acetyl-CoA synthetase: 140976045; acetate/butyrate---CoA ligase: 140962402, 140985244.
* Formate + Tetrahydrofolate => 10-Formyltetrahydrofolate. Tetrahydrofolate + Formate + ATP <=> ADP + Orthophosphate + 10-Formyltetrahydrofolate (R00943, EC 6.3.4.3). Catalysed by formate--tetrahydrofolate ligase: 140990911.
* 10-Formyltetrahydrofolate => 5,10-Methenyltetrahydrofolate. 5,10-Methenyltetrahydrofolate + H2O <=> 10-Formyltetrahydrofolate + H+ (R01655, EC 3.5.4.9). Catalysed by methylenetetrahydrofolate dehydrogenase (NADP+) / methenyltetrahydrofolate cyclohydrolase: 140956458, 140956546, 140973342.
* 5,10-Methenyltetrahydrofolate => 5,10-Methylenetetrahydrofolate. 5,10-Methylenetetrahydrofolate + NADP+ <=> 5,10-Methenyltetrahydrofolate + NADPH (R01220, EC 1.5.1.5). Catalysed by methylenetetrahydrofolate dehydrogenase (NADP+) / methenyltetrahydrofolate cyclohydrolase: 140956458, 140956546, 140973342.
* 5,10-Methylenetetrahydrofolate => 5-Methyltetrahydrofolate. 5-Methyltetrahydrofolate + NAD+ <=> 5,10-Methylenetetrahydrofolate + NADH + H+ (R07168, EC 1.5.1.54). Catalysed by methylenetetrahydrofolate reductase (NADH): 140964960.
* Oxaloacetate => Phosphoenolpyruvate. ATP + Oxaloacetate <=> ADP + Phosphoenolpyruvate + CO2 (R00341, EC 4.1.1.49). Catalysed by phosphoenolpyruvate carboxykinase (ATP): 140962137, 140963319, 140970879.
* D-Ribose 5-phosphate <=> 5-Phospho-alpha-D-ribose 1-diphosphate. ATP + D-Ribose 5-phosphate <=> AMP + 5-Phospho-alpha-D-ribose 1-diphosphate (R01049, EC 2.7.6.1). Catalysed by ribose-phosphate pyrophosphokinase: 140980462, 140988824.
* 2-Oxoglutarate <=> L-Glutamate. L-Glutamate + NADP+ + H2O <=> 2-Oxoglutarate + Ammonia + NADPH + H+ (R00248, EC 1.4.1.3). Catalysed by glutamate dehydrogenase (NAD(P)+): 140962397, 140973850, 140983420.
* Pyruvate => Acetyl-CoA. Pyruvate + CoA + NAD+ <=> Acetyl-CoA + CO2 + NADH + H+ (R00209, EC 1.2.1.104). Catalysed by pyruvate dehydrogenase E1 component subunit alpha: 140959499, 140979295, 140981481, 140983561; pyruvate dehydrogenase E1 component subunit beta: 140967407, 140988611, 140988963; dihydrolipoyl dehydrogenase: 140961397, 140966949, 140987959; pyruvate dehydrogenase E2 component (dihydrolipoyllysine-residue acetyltransferase): 140961943, 140971654, 140979743, 140981216, 140982804, 140986091, 140986704, 140989696, 140991630.
* Butanoyl-CoA => Crotonoyl-CoA. Butanoyl-CoA + FAD <=> FADH2 + Crotonoyl-CoA (R01175, EC 1.3.3.6). Catalysed by acyl-CoA oxidase: 140959768, 140974132, 140976780, 140977163, 140987885.
* (S)-3-Hydroxybutanoyl-CoA <=> Acetoacetyl-CoA. (S)-3-Hydroxybutanoyl-CoA + NADP+ <=> Acetoacetyl-CoA + NADPH + H+ (R01976, EC 1.1.1.157). Catalysed by 3-hydroxybutyryl-CoA dehydrogenase: 140988707.
* D-Glyceraldehyde 3-phosphate => 3-Phospho-D-glycerate. D-Glyceraldehyde 3-phosphate + NADP+ + H2O <=> 3-Phospho-D-glycerate + NADPH + H+ (R01058, EC 1.2.1.9). Catalysed by glyceraldehyde-3-phosphate dehydrogenase (NADP+): 140983928, 140991810.
* 2-Oxoglutarate => Succinyl-CoA. 2-Oxoglutarate + CoA + NAD+ <=> Succinyl-CoA + CO2 + NADH + H+ (R08549, EC 1.2.1.105). Catalysed by 2-oxoglutarate dehydrogenase E1 component: 140956492, 140960271; dihydrolipoyl dehydrogenase: 140961397, 140966949, 140987959; 2-oxoglutarate dehydrogenase E2 component (dihydrolipoamide succinyltransferase): 140971506.
* alpha-D-Glucose 6-phosphate <=> beta-D-Fructose 6-phosphate (R02740, EC 5.3.1.9). Catalysed by glucose-6-phosphate isomerase: 140961367, 140965655, 140982537.
* L-Serine => Ammonia + Pyruvate. L-Serine <=> Pyruvate + Ammonia (R00220, EC 4.3.1.19). Catalysed by threonine dehydratase: 140969307, 140971202, 140991841.
* Formate => CO2. Formate + NAD+ <=> H+ + CO2 + NADH (R00519, EC 1.17.1.9). Catalysed by formate dehydrogenase: 140965136, 140973293.
* D-Gluconic acid => 6-Phospho-D-gluconate. ATP + D-Gluconic acid <=> ADP + 6-Phospho-D-gluconate (R01737, EC 2.7.1.12). Catalysed by gluconokinase: 140987100.
* Formaldehyde => Formate. S-Formylglutathione + H2O <=> Formate + Glutathione (R00527, EC 3.1.2.12). Catalysed by S-formylglutathione hydrolase: 140977385.
* Formaldehyde => Formate. S-(Hydroxymethyl)glutathione + NAD+ <=> S-Formylglutathione + NADH + H+ (R06983, EC 1.1.1.284). Catalysed by S-(hydroxymethyl)glutathione dehydrogenase / alcohol dehydrogenase: 140968313, 140980701, 140989940.
* Formamide => Formate + Ammonia. Formamide + H2O <=> Formate + Ammonia (R00524, EC 3.5.1.49). Catalysed by formamidase: 140976224.

Name of this pathway: Carbon metabolism - Primulina huaijiensis
KEGG pathway phua01200
Class: Pathway map

[Modules complete in this genome]
* Serine biosynthesis, glycerate-3P => serine (M00020)
* Cysteine biosynthesis, serine => cysteine (M00021)
* Citrate cycle, first carbon oxidation, oxaloacetate => 2-oxoglutarate (M00010)
* Glyoxylate cycle (M00012)
* Glycolysis, core module involving three-carbon compounds (M00002)
* Pentose phosphate pathway (Pentose phosphate cycle) (M00004)
* PRPP biosynthesis, ribose-5P => PRPP (M00005)
* Pentose phosphate pathway, oxidative phase, glucose-6P => ribulose-5P (M00006)
* Glycolysis (Embden-Meyerhof pathway), glucose => pyruvate (M00001)
* Pentose phosphate pathway, non-oxidative phase, fructose-6P => ribose-5P (M00007)
* C4-dicarboxylic acid cycle, phosphoenolpyruvate carboxykinase type (M00170)
* C4-dicarboxylic acid cycle, NAD - malic enzyme type (M00171)
* C4-dicarboxylic acid cycle, NADP - malic enzyme type (M00172)
* Glycine cleavage system (M00621)
* CAM (Crassulacean acid metabolism), dark (M00168)
* Pyruvate oxidation, pyruvate => acetyl-CoA (M00307)
* Reductive pentose phosphate cycle (Calvin cycle) (M00165)
* CAM (Crassulacean acid metabolism), light (M00169)
